One subsystem of MegaModel for ASV00260 from 3 GCFs (ModelSEED/ProjectNotebooks), a genome-scale metabolic model of Pediococcus acidilactici 7_4: 49 reactions and 68 genes.
The model file names no subsystems; reactions are grouped by the subsystem or pathway that their identifiers have in BiGG, VMH, KEGG or MetaCyc, so a group may be only a fragment of its pathway.

- Arbutin [extracellular space] + Phosphoenolpyruvate [cytosol] -> Arbutin 6-phosphate [cytosol] + Pyruvate [cytosol]. arbutin transport via PEP:Pyr PTS, encoded by (563194.3.peg.112 and 563194.3.peg.798 and 563194.3.peg.799) or (563194.3.peg.1541 and 563194.3.peg.798 and 563194.3.peg.799).
- L-arabinose [extracellular space] + H+ [extracellular space] <-> L-arabinose [cytosol] + H+ [cytosol]. L-arabinose transport via proton symport, encoded by 563194.3.peg.779.
- L-aspartate [extracellular space] + H+ [extracellular space] <-> L-aspartate [cytosol] + H+ [cytosol]. L-aspartate reversible transport via proton symport, no gene assigned.
- Choline [extracellular space] + ATP [cytosol] + H2O [cytosol] -> Choline [cytosol] + ADP [cytosol] + H+ [cytosol] + phosphate [cytosol]. choline transport via ABC system, encoded by 563194.3.peg.305 and 563194.3.peg.306 and 563194.3.peg.307 and 563194.3.peg.308.
- L-Carnitine [extracellular space] + ATP [cytosol] + H2O [cytosol] -> L-Carnitine [cytosol] + ADP [cytosol] + H+ [cytosol] + phosphate [cytosol]. L-carnitine transport via ABC system, encoded by 563194.3.peg.305 and 563194.3.peg.306 and 563194.3.peg.307 and 563194.3.peg.308.
- cytosine [extracellular space] + H+ [extracellular space] -> cytosine [cytosol] + H+ [cytosol]. cytosine transport in via proton symport, encoded by 563194.3.peg.1169.
- Cu2+ [extracellular space] + ATP [cytosol] + H2O [cytosol] -> Cu2+ [cytosol] + ADP [cytosol] + H+ [cytosol] + phosphate [cytosol]. Copper transport via ABC system (EC 3.6.3.4), no gene assigned.
- Diacetyl [cytosol] + H+ [extracellular space] -> Diacetyl [extracellular space] + H+ [cytosol]. diacetyl transport out via proton antiport, no gene assigned.
- ATP [cytosol] + Fe2+ [extracellular space] + H2O [cytosol] -> Fe2+ [cytosol] + ADP [cytosol] + H+ [cytosol] + phosphate [cytosol]. iron (II) transport via ABC system, no gene assigned.
- ATP [cytosol] + Fe3+ [extracellular space] + H2O [cytosol] -> Fe3+ [cytosol] + ADP [cytosol] + H+ [cytosol] + phosphate [cytosol]. iron (III) transport via ABC system (EC 3.6.3.30), no gene assigned.
- D-Fructose [extracellular space] + Phosphoenolpyruvate [cytosol] -> D-Fructose 1-phosphate [cytosol] + Pyruvate [cytosol]. D-fructose transport via PEP:Pyr PTS, encoded by (563194.3.peg.1715 and 563194.3.peg.798 and 563194.3.peg.799) or (563194.3.peg.1715 and 563194.3.peg.798 and 563194.3.peg.799) or (563194.3.peg.1715 and 563194.3.peg.798 and 563194.3.peg.799) or (563194.3.peg.1829 and 563194.3.peg.798 and 563194.3.peg.799) or (563194.3.peg.740 and 563194.3.peg.798 and 563194.3.peg.799) or (563194.3.peg.740 and 563194.3.peg.798 and 563194.3.peg.799) or (563194.3.peg.785 and 563194.3.peg.798 and 563194.3.peg.799) or (563194.3.peg.785 and 563194.3.peg.798 and 563194.3.peg.799) or (563194.3.peg.785 and 563194.3.peg.798 and 563194.3.peg.799).
- D-Galactonate [extracellular space] + H+ [extracellular space] <-> D-Galactonate [cytosol] + H+ [cytosol]. D-galactonate transport via proton symport, reversible, encoded by 563194.3.peg.732.
- ATP [cytosol] + D-Galactose [extracellular space] + H2O [cytosol] -> ADP [cytosol] + D-Galactose [cytosol] + H+ [cytosol] + phosphate [cytosol]. D-galactose transport via ABC system (EC 3.6.3.17), no gene assigned.
- D-gluconate [extracellular space] + H+ [extracellular space] <-> D-gluconate [cytosol] + H+ [cytosol]. D-gluconate transport via proton symport, reversible, encoded by 563194.3.peg.1305.
- ATP [cytosol] + D-glucose [extracellular space] + H2O [cytosol] -> ADP [cytosol] + D-glucose [cytosol] + H+ [cytosol] + phosphate [cytosol]. D-glucose transport via ABC system (EC 3.6.3.17), no gene assigned.
- D-glucose [extracellular space] + Phosphoenolpyruvate [cytosol] -> D-Glucose 6-phosphate [cytosol] + Pyruvate [cytosol]. D-glucose transport via PEP:Pyr PTS, encoded by 563194.3.peg.1038 and 563194.3.peg.1039 and 563194.3.peg.798 and 563194.3.peg.799.
- L-glutamate [extracellular space] + H+ [extracellular space] <-> L-glutamate [cytosol] + H+ [cytosol]. L-glutamate transport via proton symport, reversible, encoded by 563194.3.peg.38.
- ATP [cytosol] + glycine betaine [extracellular space] + H2O [cytosol] -> glycine betaine [cytosol] + ADP [cytosol] + H+ [cytosol] + phosphate [cytosol]. Glycine betaine transport via ABC system, encoded by 563194.3.peg.1166 and 563194.3.peg.1167.
- glycine betaine [extracellular space] + H+ [extracellular space] <-> glycine betaine [cytosol] + H+ [cytosol]. Glycine betaine transport via proton symport, reversible, encoded by 563194.3.peg.322.
- H+ [extracellular space] + L-histidine [extracellular space] <-> H+ [cytosol] + L-histidine [cytosol]. L-histidine reversible transport via proton symport, no gene assigned.
- ATP [cytosol] + H2O [cytosol] + L-isoleucine [extracellular space] -> L-isoleucine [cytosol] + ADP [cytosol] + H+ [cytosol] + phosphate [cytosol]. L-isoleucine transport via ABC system, no gene assigned.
- H+ [extracellular space] + L-leucine [extracellular space] <-> H+ [cytosol] + L-leucine [cytosol]. L-leucine reversible transport via proton symport, no gene assigned.
- Maltose [extracellular space] + Phosphoenolpyruvate [cytosol] -> Maltose 6-phosphate [cytosol] + Pyruvate [cytosol]. maltose transport via PEP:Pyr PTS, encoded by 563194.3.peg.1039 and 563194.3.peg.798 and 563194.3.peg.799.
- D-Mannose [extracellular space] + Phosphoenolpyruvate [cytosol] -> D-Mannose 6-phosphate [cytosol] + Pyruvate [cytosol]. D-mannose transport via PEP:Pyr PTS, encoded by (563194.3.peg.1478 and 563194.3.peg.798 and 563194.3.peg.799) or (563194.3.peg.1481 and 563194.3.peg.1482 and 563194.3.peg.1483 and 563194.3.peg.715 and 563194.3.peg.716 and 563194.3.peg.798 and 563194.3.peg.799) or (563194.3.peg.1802 and 563194.3.peg.1803 and 563194.3.peg.1804 and 563194.3.peg.1805 and 563194.3.peg.798 and 563194.3.peg.799) or (563194.3.peg.1832 and 563194.3.peg.1833 and 563194.3.peg.798 and 563194.3.peg.799) or (563194.3.peg.189 and 563194.3.peg.191 and 563194.3.peg.798 and 563194.3.peg.799) or (563194.3.peg.731 and 563194.3.peg.798 and 563194.3.peg.799) or (563194.3.peg.731 and 563194.3.peg.798 and 563194.3.peg.799) or (563194.3.peg.798 and 563194.3.peg.799 and 563194.3.peg.823 and 563194.3.peg.827 and 563194.3.peg.828) or (563194.3.peg.798 and 563194.3.peg.799 and 563194.3.peg.888 and 563194.3.peg.891 and 563194.3.peg.892 and 563194.3.peg.893).
- ATP [cytosol] + H2O [cytosol] + D-Methionine [extracellular space] -> D-Methionine [cytosol] + ADP [cytosol] + H+ [cytosol] + phosphate [cytosol]. D-methionine transport via ABC system, encoded by 563194.3.peg.1258 and 563194.3.peg.1259.
- ATP [cytosol] + H2O [cytosol] + L-Methionine Sulfoxide [extracellular space] -> L-Methionine Sulfoxide [cytosol] + ADP [cytosol] + H+ [cytosol] + phosphate [cytosol]. L-methionine S-oxide transport via ABC system, encoded by 563194.3.peg.1258 and 563194.3.peg.1259.
- L-methionine-R-sulfoxide [extracellular space] + ATP [cytosol] + H2O [cytosol] -> L-methionine-R-sulfoxide [cytosol] + ADP [cytosol] + H+ [cytosol] + phosphate [cytosol]. L-methionine R-oxide transport via ABC system, encoded by 563194.3.peg.1258 and 563194.3.peg.1259.
- H+ [extracellular space] + Mn2+ [extracellular space] -> Mn2+ [cytosol] + H+ [cytosol]. manganese transport in via proton symport, encoded by 563194.3.peg.267 or 563194.3.peg.31.
- H+ [extracellular space] + L-phenylalanine [extracellular space] <-> H+ [cytosol] + L-phenylalanine [cytosol]. L-phenylalanine reversible transport via proton symport, no gene assigned.
- ATP [cytosol] + H2O [cytosol] + phosphate [extracellular space] -> ADP [cytosol] + H+ [cytosol] + 2 phosphate [cytosol]. phosphate transport via ABC system (EC 3.6.3.27), encoded by 563194.3.peg.940 and 563194.3.peg.941 and 563194.3.peg.942 and 563194.3.peg.943 and 563194.3.peg.944.
- ATP [cytosol] + H2O [cytosol] + L-proline [extracellular space] -> ADP [cytosol] + H+ [cytosol] + phosphate [cytosol] + L-proline [cytosol]. L-proline transport via ABC system, encoded by 563194.3.peg.1166 and 563194.3.peg.1167.
- ATP [cytosol] + H2O [cytosol] + D-ribose [extracellular space] -> ADP [cytosol] + H+ [cytosol] + phosphate [cytosol] + D-ribose [cytosol]. D-ribose transport via ABC system (EC 3.6.3.17), encoded by 563194.3.peg.270 and 563194.3.peg.271.
- Phosphoenolpyruvate [cytosol] + Salicin [extracellular space] -> Pyruvate [cytosol] + Salicin 6-phosphate [cytosol]. salicin transport via PEP:Pyr PTS, encoded by (563194.3.peg.112 and 563194.3.peg.798 and 563194.3.peg.799) or (563194.3.peg.1541 and 563194.3.peg.798 and 563194.3.peg.799).
- H+ [extracellular space] + L-serine [extracellular space] <-> H+ [cytosol] + L-serine [cytosol]. L-serine reversible transport via proton symport, no gene assigned.
- H+ [extracellular space] + sulfate [extracellular space] <-> sulfate [cytosol] + H+ [cytosol]. sulfate transport in via proton symport, no gene assigned.
- Phosphoenolpyruvate [cytosol] + Sucrose [extracellular space] -> Sucrose 6-phosphate [cytosol] + Pyruvate [cytosol]. sucrose transport via PEP:Pyr PTS (EC 2.7.1.69), encoded by 563194.3.peg.1844 and 563194.3.peg.798 and 563194.3.peg.799.
- H+ [extracellular space] + L-threonine [extracellular space] <-> H+ [cytosol] + L-threonine [cytosol]. L-threonine reversible transport via proton symport, no gene assigned.
- Phosphoenolpyruvate [cytosol] + Trehalose [extracellular space] -> Pyruvate [cytosol] + alpha,alpha-Trehalose 6-phosphate [cytosol]. trehalose transport via PEP:Pyr PTS (EC 2.7.1.69), encoded by 563194.3.peg.1896 and 563194.3.peg.798 and 563194.3.peg.799.
- H+ [extracellular space] + L-tryptophan [extracellular space] <-> L-tryptophan [cytosol] + H+ [cytosol]. L-tryptophan reversible transport via proton symport, no gene assigned.
- H+ [extracellular space] + L-tyrosine [extracellular space] <-> H+ [cytosol] + L-tyrosine [cytosol]. L-tyrosine reversible transport via proton symport, no gene assigned.
- H+ [extracellular space] + uracil [extracellular space] -> H+ [cytosol] + uracil [cytosol]. uracil transport in via proton symport, encoded by 563194.3.peg.1169 or 563194.3.peg.1607.
- ATP [cytosol] + H2O [cytosol] + L-valine [extracellular space] -> L-valine [cytosol] + ADP [cytosol] + H+ [cytosol] + phosphate [cytosol]. L-valine transport via ABC system, no gene assigned.
- H+ [extracellular space] + Xanthine [extracellular space] -> H+ [cytosol] + Xanthine [cytosol]. xanthine transport in via proton symport, encoded by 563194.3.103.peg or 563194.3.1419.peg or 563194.3.313.peg.
- ATP [cytosol] + H2O [cytosol] + aldehydo-D-xylose [extracellular space] -> ADP [cytosol] + H+ [cytosol] + phosphate [cytosol] + aldehydo-D-xylose [cytosol]. D-xylose transport via ABC system, no gene assigned.
- ATP [cytosol] + H2O [cytosol] + L-methionine [extracellular space] -> ADP [cytosol] + H+ [cytosol] + L-methionine [cytosol] + phosphate [cytosol]. L-methionine transport via ABC system, encoded by 1080365.4.1313_25.peg or 1080365.4.1315_23.peg.
- ATP [cytosol] + H2O [cytosol] + magnesium [extracellular space] -> magnesium [cytosol] + ADP [cytosol] + H+ [cytosol] + phosphate [cytosol]. magnesium transport via ABC system (EC 3.6.3.2), no gene assigned.
- magnesium [cytosol] <-> magnesium [extracellular space]. magnesium transport in/out via permease (no H+), encoded by 563194.3.peg.1753.
- Zinc [cytosol] + H+ [extracellular space] + potassium [extracellular space] <-> H+ [cytosol] + potassium [cytosol] + Zinc [extracellular space]. Zinc transport out via antiport, encoded by 563194.3.peg.1411.
- ATP [cytosol] + H2O [cytosol] + Zinc [extracellular space] -> ADP [cytosol] + H+ [cytosol] + phosphate [cytosol] + Zinc [cytosol]. zinc transport via ABC system (EC 3.6.3.5), encoded by 563194.3.peg.1125 and 563194.3.peg.1126 and 563194.3.peg.1127.

Subsystem: Transport